Nucleotide metabolism in an organism or community that the file does not name
Subsystem of modelXML (gzelixir/AlgorithmMarket), a genome-scale metabolic model of an organism or community that the file does not name. It holds 59 reactions and 49 genes.

1. adenylate kinase, EC 2.7.4.3
   ATP + AMP ⇌ 2 ADP  (cytoplasm)
   Genes: A1046

2. ADPribose diphosphatase, EC 3.6.1.13
   H2O + ADPribose → 2 H+ + AMP + alpha-D-Ribose 5-phosphate  (cytoplasm)
   Genes: A0122 or A0616

3. pseudouridylate synthase, EC 4.2.1.70
   alpha-D-Ribose 5-phosphate + Uracil → H2O + Pseudouridine 5'-phosphate  (cytoplasm)
   Genes: A0485 or A0958

4. phosphoribosylaminoimidazole carboxylase (ATP-dependent), EC 6.3.4.18
   H2O + ATP + CO2 + 5-amino-1-(5-phospho-D-ribosyl)imidazole → 2 H+ + Phosphate + ADP + 5-amino-1-(5-phospho-D-ribosyl)imidazole-4-carboxylate  (cytoplasm)
   Genes: A2826 and A0606

5. ATP adenylyltransferase, EC 2.7.7.53
   H+ + ATP + ADP → Phosphate + P1,P4-Bis(5'-adenosyl) tetraphosphate  (cytoplasm)
   Genes: A2555

6. APS:ATP adenylyltransferase, EC 2.7.7.53
   ATP + Adenosine 5'-phosphosulfate → P1,P4-Bis(5'-adenosyl) tetraphosphate + Sulfate  (cytoplasm)
   Genes: A2555

7. ATP maintenance requirment, EC 3.6.1.15
   H2O + ATP → H+ + Phosphate + ADP  (cytoplasm)

8. cytidylate kinase (CMP), EC 2.7.4.14
   ATP + CMP ⇌ ADP + CDP  (cytoplasm)
   Genes: A0343

9. nucleoside-diphosphate kinase (ATP:CDP), EC 2.7.4.6
   ATP + CDP ⇌ ADP + CTP  (cytoplasm)
   Genes: A0814

10. CTP deaminase, EC 3.5.4.13
   H+ + H2O + CTP → Ammonium + UTP  (cytoplasm)
   Genes: A1310

11. CTP synthase (NH3), EC 6.3.4.2
   ATP + Ammonium + UTP → 2 H+ + Phosphate + ADP + CTP  (cytoplasm)
   Genes: A1420

12. RNA replication, Synechococcus PCC 7002, EC 2.7.7.6
   100 H2O + 24 GTP + 126 ATP + 24 CTP + 26 UTP → 100 H+ + 100 Phosphate + 100 Diphosphate + 100 ADP + RNA of Synechococcus PCC 7002  (cytoplasm)
   Genes: A0614 and A1042 and A2043 and A2044 and A2045

13. CTP synthase (glutamine), EC 6.3.4.2
   H2O + ATP + L-Glutamine + UTP → 2 H+ + Phosphate + ADP + L-Glutamate + CTP  (cytoplasm)
   Genes: A1420

14. nucleoside-diphosphate kinase (ATP:UDP), EC 2.7.4.6
   ATP + UDP ⇌ ADP + UTP  (cytoplasm)
   Genes: A0814

15. ribonucleoside-diphosphate reductase (CDP), EC 1.17.4.1
   CDP + Reduced thioredoxin → H2O + dCDP + Oxidized thioredoxin  (cytoplasm)
   Genes: A0382 and A1350

16. nucleoside-diphosphate kinase (ATP:dCDP), EC 2.7.4.6
   ATP + dCDP ⇌ ADP + dCTP  (cytoplasm)
   Genes: A0814

17. dCTP deaminase, EC 3.5.4.13
   H+ + H2O + dCTP → Ammonium + dUTP  (cytoplasm)
   Genes: A1310

18. nucleoside-diphosphate kinase (ATP:dUDP), EC 2.7.4.6
   ATP + dUDP ⇌ ADP + dUTP  (cytoplasm)
   Genes: A0814

19. DNA replication, Synechococcus PCC 7002, EC 2.7.7.7
   100 H2O + 100 ATP + 24 dCTP + 26 dATP + 24 dGTP + 26 dTTP → 100 H+ + 100 Phosphate + 100 Diphosphate + 100 ADP + DNA of Synechococcus PCC 7002  (cytoplasm)
   Genes: (A1408 or A2384) and A1263 and A1567 and A1256 and A1704

20. thioredoxin reductase (NADPH), EC 1.8.1.9
   H+ + NADPH + Oxidized thioredoxin → NADP+ + Reduced thioredoxin  (cytoplasm)
   Genes: A0792

21. ribonucleoside-diphosphate reductase (ADP), EC 1.17.4.1
   ADP + Reduced thioredoxin → H2O + dADP + Oxidized thioredoxin  (cytoplasm)
   Genes: A0382 and A1350

22. guanylate kinase (GMP:dATP), EC 2.7.4.8
   GMP + dATP ⇌ GDP + dADP  (cytoplasm)
   Genes: A1846

23. nucleoside-diphosphate kinase (ATP:dADP), EC 2.7.4.6
   ATP + dADP ⇌ ADP + dATP  (cytoplasm)
   Genes: A0814

24. ribonucleoside-diphosphate reductase (GDP), EC 1.17.4.1
   GDP + Reduced thioredoxin → H2O + dGDP + Oxidized thioredoxin  (cytoplasm)
   Genes: A0382 and A1350

25. deoxyguanylate kinase (dGMP:ATP), EC 2.7.4.8
   ATP + dGMP ⇌ ADP + dGDP  (cytoplasm)
   Genes: A1846

26. nucleoside-diphosphate kinase (ATP:dGDP), EC 2.7.4.6
   ATP + dGDP ⇌ ADP + dGTP  (cytoplasm)
   Genes: A0814

27. ribonucleoside-diphosphate reductase (UDP), EC 1.17.4.1
   UDP + Reduced thioredoxin → H2O + dUDP + Oxidized thioredoxin  (cytoplasm)
   Genes: A0382 and A1350

28. dihydroorotase, EC 3.5.2.3
   H2O + (S)-Dihydroorotate ⇌ H+ + N-Carbamoyl-L-aspartate  (cytoplasm)
   Genes: A2070 or A2097

29. exopolyphosphatase, EC 3.6.1.11
   2 H2O + Inorganic triphosphate → 2 H+ + 3 Phosphate  (cytoplasm)
   Genes: A1401

30. GTP diphosphokinase, EC 2.7.6.5
   GTP + ATP → H+ + AMP + Guanosine 3'-diphosphate 5'-triphosphate  (cytoplasm)
   Genes: A2816

31. IMP cyclohydrolase, EC 3.5.4.10
   H2O + IMP ⇌ 5-Formamido-1-(5-phospho-D-ribosyl)imidazole-4-carboxamide  (cytoplasm)
   Genes: A1691

32. IMP dehydrogenase, EC 1.1.1.205
   H2O + IMP + NAD+ → H+ + NADH + Xanthosine 5'-phosphate  (cytoplasm)
   Genes: A0266

33. GMP synthase (glutamine-hydrolysing), EC 6.3.5.2
   H2O + ATP + L-Glutamine + Xanthosine 5'-phosphate → 2 H+ + Diphosphate + L-Glutamate + AMP + GMP  (cytoplasm)
   Genes: A1362

34. guanylate kinase (GMP:ATP), EC 2.7.4.8
   ATP + GMP ⇌ ADP + GDP  (cytoplasm)
   Genes: A1846

35. 5'-nucleotidase (GMP), EC 3.1.3.5
   H2O + GMP → Phosphate + Guanosine  (cytoplasm)
   Genes: A1437 or A0492

36. 5'-nucleotidase (XMP), EC 3.1.3.5
   H2O + Xanthosine 5'-phosphate → Phosphate + Xanthosine  (cytoplasm)
   Genes: A1437 or A0492

37. nucleoside-diphosphate kinase (ATP:GDP), EC 2.7.4.6
   ATP + GDP ⇌ GTP + ADP  (cytoplasm)
   Genes: A0814

38. nucleoside-diphophate kinase (ATP:IDP), EC 2.7.4.6
   ATP + IDP ⇌ ADP + ITP  (cytoplasm)
   Genes: A0814

39. 5'-nucleotidase (dUMP), EC 3.1.3.5
   H2O + dUMP → Phosphate + Deoxyuridine  (cytoplasm)
   Genes: A1437 or A0492

40. 5'-nucleotidase (dCMP), EC 3.1.3.5
   H2O + dCMP → Phosphate + Deoxycytidine  (cytoplasm)
   Genes: A1437 or A0492

41. 5'-nucleotidase (CMP), EC 3.1.3.5
   H2O + CMP → Phosphate + Cytidine  (cytoplasm)
   Genes: A1437 or A0492

42. 5'-nucleotidase (dAMP), EC 3.1.3.5
   H2O + dAMP → Phosphate + Deoxyadenosine  (cytoplasm)
   Genes: A1437 or A0492

43. 5'-nucleotidase (AMP), EC 3.1.3.5
   H2O + AMP → Phosphate + Adenosine  (cytoplasm)
   Genes: A1437 or A0492

44. adenosine kinase, EC 2.7.1.20
   ATP + Adenosine → ADP + AMP + H+  (cytoplasm)

45. 5'-nucleotidase (dGMP), EC 3.1.3.5
   H2O + dGMP → Phosphate + Deoxyguanosine  (cytoplasm)
   Genes: A1437 or A0492

46. 2-Oxo-4-methyl-3-carboxypentanoate decarboxylation, EC 1.1.1.85
   H+ + 3-Carboxy-4-methyl-2-oxopentanoate → CO2 + 4-Methyl-2-oxopentanoate  (cytoplasm)

47. orotidine-5'-phosphate decarboxylase, EC 4.1.1.23
   H+ + Orotidine 5'-phosphate → CO2 + UMP  (cytoplasm)
   Genes: A0547 or A0610

48. 5'-nucleotidase (UMP), EC 3.1.3.5
   H2O + UMP → Phosphate + Uridine  (cytoplasm)
   Genes: A1437 or A0492

49. orotate phosphoribosyltransferase, EC 2.4.2.10
   Diphosphate + Orotidine 5'-phosphate ⇌ 5-Phospho-alpha-D-ribose 1-diphosphate + Orotate  (cytoplasm)
   Genes: A0610 or A1206

50. adenine phosphoribosyltransferase, EC 2.4.2.7
   Adenine + 5-Phospho-alpha-D-ribose 1-diphosphate ⇌ Diphosphate + AMP  (cytoplasm)
   Genes: A2549

51. uracil phosphoribosyltransferase, EC 2.4.2.9
   5-Phospho-alpha-D-ribose 1-diphosphate + Uracil → Diphosphate + UMP  (cytoplasm)
   Genes: A1689 or A1692

52. thymidylate synthase, EC 2.1.1.45
   dUMP + 5,10-Methylenetetrahydrofolate → 7,8-Dihydrofolate + dTMP  (cytoplasm)
   Genes: A1309

53. dihydrofolate reductase, EC 1.5.1.3
   H+ + NADPH + 7,8-Dihydrofolate ⇌ NADP+ + 5,6,7,8-Tetrahydrofolate  (cytoplasm)
   Genes: A0498 or A0308

54. dTMP kinase, EC 2.7.4.9
   ATP + dTMP ⇌ ADP + dTDP  (cytoplasm)
   Genes: A1316

55. nucleoside-diphosphate kinase (ATP:dTDP), EC 2.7.4.6
   ATP + dTDP ⇌ ADP + dTTP  (cytoplasm)
   Genes: A0814

56. 5'-nucleotidase (dTMP), EC 3.1.3.5
   H2O + dTMP → Phosphate + Thymidine  (cytoplasm)
   Genes: A1437 or A0492

57. Adenylate cyclase, EC 4.6.1.1
   ATP → Diphosphate + cyclic AMP  (cytoplasm)
   Genes: A0909 or A1906

58. 3',5'-cyclic-nucleotide phosphodiesterase, EC 3.1.4.17
   cyclic AMP + H2O → AMP + H+  (cytoplasm)
   Genes: A0636

59. Guanylate cyclase, EC 4.6.1.1
   GTP → cyclic-GMP + Diphosphate  (cytoplasm)
   Genes: A0909 or A1906